A KEGG organism pathway
Organism: Bifidobacterium indicum (Prokaryotes > Bacteria > Actinomycetota > Bifidobacterium)
Projected from a reference pathway through KEGG orthologs, so not all of it need apply to this organism.

[Reaction sequence 1]
1. beta-D-Glucose 6-phosphate <=> D-Glucono-1,5-lactone 6-phosphate. beta-D-Glucose 6-phosphate + NADP+ <=> D-Glucono-1,5-lactone 6-phosphate + NADPH + H+ (R02736, EC 1.1.1.363, 1.1.1.49). Catalysed by glucose-6-phosphate 1-dehydrogenase: BINDI_0124. Alternatively: beta-D-Glucose 6-phosphate + NAD+ <=> D-Glucono-1,5-lactone 6-phosphate + NADH + H+ (R10907, EC 1.1.1.363). Catalysed by glucose-6-phosphate 1-dehydrogenase: BINDI_0124.
2. D-Glucono-1,5-lactone 6-phosphate <=> 6-Phospho-D-gluconate. D-Glucono-1,5-lactone 6-phosphate + H2O <=> 6-Phospho-D-gluconate (R02035, EC 3.1.1.31). Catalysed by 6-phosphogluconolactonase: BINDI_0122.
3. 6-Phospho-D-gluconate <=> D-Ribulose 5-phosphate. 6-Phospho-D-gluconate + NADP+ <=> D-Ribulose 5-phosphate + CO2 + NADPH + H+ (R01528, EC 1.1.1.44). Catalysed by 6-phosphogluconate dehydrogenase: BINDI_0110, BINDI_0116. Alternatively: 6-Phospho-D-gluconate + NAD+ <=> D-Ribulose 5-phosphate + CO2 + NADH + H+ (R10221, EC 1.1.1.343). Catalysed by 6-phosphogluconate dehydrogenase: BINDI_0110, BINDI_0116.
4. D-Ribulose 5-phosphate <=> D-Xylulose 5-phosphate (R01529, EC 5.1.3.1). Catalysed by ribulose-phosphate 3-epimerase: BINDI_0571.
5. From the product of step 3: D-Ribulose 5-phosphate <=> D-Ribose 5-phosphate. D-Ribose 5-phosphate <=> D-Ribulose 5-phosphate (R01056, EC 5.3.1.6). Catalysed by ribose 5-phosphate isomerase A: BINDI_1050.
6. D-Ribose 5-phosphate + D-Xylulose 5-phosphate <=> Sedoheptulose 7-phosphate + D-Glyceraldehyde 3-phosphate. Sedoheptulose 7-phosphate + D-Glyceraldehyde 3-phosphate <=> D-Ribose 5-phosphate + D-Xylulose 5-phosphate (R01641, EC 2.2.1.1). Catalysed by transketolase: BINDI_0634.
7. Sedoheptulose 7-phosphate + D-Glyceraldehyde 3-phosphate <=> D-Erythrose 4-phosphate + D-Fructose 6-phosphate (R08575, EC 2.2.1.2). Catalysed by transaldolase: BINDI_0635.
8. D-Erythrose 4-phosphate + D-Xylulose 5-phosphate <=> D-Fructose 6-phosphate + D-Glyceraldehyde 3-phosphate. D-Fructose 6-phosphate + D-Glyceraldehyde 3-phosphate <=> D-Erythrose 4-phosphate + D-Xylulose 5-phosphate (R01067, EC 2.2.1.1). Catalysed by transketolase: BINDI_0634.
9. D-Fructose 6-phosphate <=> alpha-D-Glucose 6-phosphate. alpha-D-Glucose 6-phosphate <=> D-Fructose 6-phosphate (R13199, EC 5.3.1.9). Catalysed by glucose-6-phosphate isomerase: BINDI_0236.
10. alpha-D-Glucose 6-phosphate <=> beta-D-Glucose 6-phosphate (R02739, EC 5.3.1.9). Catalysed by glucose-6-phosphate isomerase: BINDI_0236.

[Reaction sequence 2]
1. Acetyl-CoA <=> Acetyl phosphate. Acetyl-CoA + Orthophosphate <=> CoA + Acetyl phosphate (R00230, EC 2.3.1.8). Catalysed by phosphate acetyltransferase: BINDI_0721.
2. Acetyl phosphate <=> Acetate. ATP + Acetate <=> ADP + Acetyl phosphate (R00315, EC 2.7.2.1). Catalysed by acetate kinase: BINDI_0722.

[Reaction sequence 3 (genes listed for only part of it)]
1. CO2 + D-Ribulose 1,5-bisphosphate <=> 3-Phospho-D-glycerate. Reaction R00024. No gene is listed for this step.
2. 3-Phospho-D-glycerate <=> 3-Phospho-D-glyceroyl phosphate. ATP + 3-Phospho-D-glycerate <=> ADP + 3-Phospho-D-glyceroyl phosphate (R01512, EC 2.7.2.3). Catalysed by phosphoglycerate kinase: BINDI_0638.
3. 3-Phospho-D-glyceroyl phosphate <=> D-Glyceraldehyde 3-phosphate. D-Glyceraldehyde 3-phosphate + Orthophosphate + NAD+ <=> 3-Phospho-D-glyceroyl phosphate + NADH + H+ (R01061, EC 1.2.1.12). Catalysed by glyceraldehyde 3-phosphate dehydrogenase (phosphorylating): BINDI_0424.
4. D-Glyceraldehyde 3-phosphate <=> Glycerone phosphate (R01015, EC 5.3.1.1). Catalysed by triosephosphate isomerase (TIM): BINDI_0637.
5. D-Glyceraldehyde 3-phosphate + Glycerone phosphate <=> D-Fructose 1,6-bisphosphate. D-Fructose 1,6-bisphosphate <=> Glycerone phosphate + D-Glyceraldehyde 3-phosphate (R01068, EC 4.1.2.13). Catalysed by fructose-bisphosphate aldolase, class II: BINDI_1336.
6. D-Fructose 1,6-bisphosphate <=> D-Fructose 6-phosphate. Reaction R00762. No gene is listed for this step.
7. D-Fructose 6-phosphate + D-Glyceraldehyde 3-phosphate <=> D-Erythrose 4-phosphate + D-Xylulose 5-phosphate. Reaction R01067 (BINDI_0634), as in step 8 of reaction sequence 1.
8. D-Erythrose 4-phosphate + Glycerone phosphate <=> Sedoheptulose 1,7-bisphosphate. Sedoheptulose 1,7-bisphosphate <=> Glycerone phosphate + D-Erythrose 4-phosphate (R01829, EC 4.1.2.13). Catalysed by fructose-bisphosphate aldolase, class II: BINDI_1336.
9. From the product of step 7: D-Erythrose 4-phosphate + D-Fructose 6-phosphate <=> Sedoheptulose 7-phosphate + D-Glyceraldehyde 3-phosphate. Reaction R08575 (BINDI_0635), as in step 7 of reaction sequence 1.
10. From the product of step 8: Sedoheptulose 1,7-bisphosphate <=> Sedoheptulose 7-phosphate. Reaction R01845. No gene is listed for this step.
11. Sedoheptulose 7-phosphate + D-Glyceraldehyde 3-phosphate <=> D-Ribose 5-phosphate + D-Xylulose 5-phosphate. Reaction R01641 (BINDI_0634), as in step 6 of reaction sequence 1.
12. D-Ribose 5-phosphate <=> D-Ribulose 5-phosphate. Reaction R01056 (BINDI_1050), as in step 5 of reaction sequence 1.
13. From the product of step 11: D-Xylulose 5-phosphate <=> D-Ribulose 5-phosphate. Reaction R01529 (BINDI_0571), as in step 4 of reaction sequence 1.
14. D-Ribulose 5-phosphate <=> D-Ribulose 1,5-bisphosphate. Reaction R01523. No gene is listed for this step.

[Reaction sequence 4 (genes listed for only part of it)]
1. D-Gluconic acid <=> 2-Dehydro-3-deoxy-D-gluconate. Reaction R01538. No gene is listed for this step.
2. 2-Dehydro-3-deoxy-D-gluconate <=> 2-Dehydro-3-deoxy-6-phospho-D-gluconate. ATP + 2-Dehydro-3-deoxy-D-gluconate <=> ADP + 2-Dehydro-3-deoxy-6-phospho-D-gluconate (R01541, EC 2.7.1.45). Catalysed by 2-dehydro-3-deoxygluconokinase: BINDI_1116, BINDI_1254.
3. 2-Dehydro-3-deoxy-6-phospho-D-gluconate <=> D-Glyceraldehyde 3-phosphate + Pyruvate (R05605, EC 4.1.2.14). Catalysed by 2-dehydro-3-deoxyphosphogluconate aldolase / (4S)-4-hydroxy-2-oxoglutarate aldolase: BINDI_1115.
4. D-Glyceraldehyde 3-phosphate <=> 3-Phospho-D-glyceroyl phosphate. Reaction R01061 (BINDI_0424), as in step 3 of reaction sequence 3.
5. 3-Phospho-D-glyceroyl phosphate <=> 3-Phospho-D-glycerate. Reaction R01512 (BINDI_0638), as in step 2 of reaction sequence 3.

[Further reactions]
- Succinate <=> Fumarate. Quinone + Succinate <=> Hydroquinone + Fumarate (R02164, EC 1.3.5.1). Catalysed by succinate dehydrogenase flavoprotein subunit: BINDI_0783; succinate dehydrogenase iron-sulfur subunit: BINDI_0784.
- Acetaldehyde <=> Acetyl-CoA. Acetaldehyde + CoA + NAD+ <=> Acetyl-CoA + NADH + H+ (R00228, EC 1.2.1.10). Catalysed by acetaldehyde dehydrogenase / alcohol dehydrogenase: BINDI_1102.
- Phosphoenolpyruvate <=> Oxaloacetate. Orthophosphate + Oxaloacetate <=> H2O + Phosphoenolpyruvate + CO2 (R00345, EC 4.1.1.31). Catalysed by phosphoenolpyruvate carboxylase: BINDI_0030.
- Succinate <=> Succinyl-CoA. ATP + Succinate + CoA <=> ADP + Orthophosphate + Succinyl-CoA (R00405, EC 6.2.1.5). Catalysed by succinyl-CoA synthetase alpha subunit: BINDI_0615; succinyl-CoA synthetase beta subunit: BINDI_0616.
- 2-Oxoglutarate <=> Isocitrate. Isocitrate + NADP+ <=> 2-Oxoglutarate + CO2 + NADPH + H+ (R00267, EC 1.1.1.42). Catalysed by isocitrate dehydrogenase: BINDI_0554.
- Isocitrate <=> cis-Aconitate. Isocitrate <=> cis-Aconitate + H2O (R01900, EC 4.2.1.3). Catalysed by aconitate hydratase: BINDI_0460.
- cis-Aconitate <=> Citrate. Citrate <=> cis-Aconitate + H2O (R01325, EC 4.2.1.3). Catalysed by aconitate hydratase: BINDI_0460.
- Oxaloacetate + Acetyl-CoA <=> Citrate. Citrate + CoA <=> Acetyl-CoA + H2O + Oxaloacetate (R00351, EC 2.3.3.1). Catalysed by citrate synthase: BINDI_0981.
- Isocitrate <=> Oxalosuccinate. Isocitrate + NADP+ <=> Oxalosuccinate + NADPH + H+ (R01899, EC 1.1.1.42). Catalysed by isocitrate dehydrogenase: BINDI_0554.
- Oxalosuccinate <=> 2-Oxoglutarate. Oxalosuccinate <=> 2-Oxoglutarate + CO2 (R00268, EC 1.1.1.42). Catalysed by isocitrate dehydrogenase: BINDI_0554.
- 2-Oxoglutarate <=> L-Glutamate. L-Glutamate + NADP+ + H2O <=> 2-Oxoglutarate + Ammonia + NADPH + H+ (R00248, EC 1.4.1.13, 1.4.1.4). Catalysed by glutamate dehydrogenase (NADP+): BINDI_1076; glutamate synthase (NADPH) large chain: BINDI_0677; glutamate synthase (NADPH) small chain: BINDI_0676.
- 5-Oxopentanoate <=> Glutarate. 5-Oxopentanoate + NAD+ + H2O <=> Glutarate + NADH + H+ (R02401, EC 1.2.1.20). Catalysed by succinate-semialdehyde dehydrogenase / glutarate-semialdehyde dehydrogenase: BINDI_0612.
- Glycine <=> L-Serine. 5,10-Methylenetetrahydrofolate + Glycine + H2O <=> Tetrahydrofolate + L-Serine (R00945, EC 2.1.2.1). Catalysed by glycine hydroxymethyltransferase: BINDI_0527.
- 2-Phospho-D-glycerate <=> Phosphoenolpyruvate. 2-Phospho-D-glycerate <=> Phosphoenolpyruvate + H2O (R00658, EC 4.2.1.11). Catalysed by enolase 1/2/3: BINDI_0762.
- Formate + Tetrahydrofolate <=> 10-Formyltetrahydrofolate. Tetrahydrofolate + Formate + ATP <=> ADP + Orthophosphate + 10-Formyltetrahydrofolate (R00943, EC 6.3.4.3). Catalysed by formate--tetrahydrofolate ligase: BINDI_1242.
- 10-Formyltetrahydrofolate <=> 5,10-Methenyltetrahydrofolate. 5,10-Methenyltetrahydrofolate + H2O <=> 10-Formyltetrahydrofolate + H+ (R01655, EC 3.5.4.9). Catalysed by methylenetetrahydrofolate dehydrogenase (NADP+) / methenyltetrahydrofolate cyclohydrolase: BINDI_0736.
- 5,10-Methenyltetrahydrofolate <=> 5,10-Methylenetetrahydrofolate. 5,10-Methylenetetrahydrofolate + NADP+ <=> 5,10-Methenyltetrahydrofolate + NADPH (R01220, EC 1.5.1.5). Catalysed by methylenetetrahydrofolate dehydrogenase (NADP+) / methenyltetrahydrofolate cyclohydrolase: BINDI_0736.
- 5,10-Methylenetetrahydrofolate <=> 5-Methyltetrahydrofolate. 5-Methyltetrahydrofolate + NAD+ <=> 5,10-Methylenetetrahydrofolate + NADH + H+ (R07168, EC 1.5.1.54). Catalysed by methylenetetrahydrofolate reductase (NADH): BINDI_0668.
- L-Aspartate <=> 4-Phospho-L-aspartate. ATP + L-Aspartate <=> ADP + 4-Phospho-L-aspartate (R00480, EC 2.7.2.4). Catalysed by aspartate kinase: BINDI_1260.
- 4-Phospho-L-aspartate <=> L-Aspartate 4-semialdehyde. L-Aspartate 4-semialdehyde + Orthophosphate + NADP+ <=> 4-Phospho-L-aspartate + NADPH + H+ (R02291, EC 1.2.1.11). Catalysed by aspartate-semialdehyde dehydrogenase: BINDI_1258.
- 3-Dehydro-L-gulonate 6-phosphate <=> L-Xylulose 5-phosphate. 3-Dehydro-L-gulonate 6-phosphate + H+ <=> L-Xylulose 5-phosphate + CO2 (R07125, EC 4.1.1.85). Catalysed by 3-dehydro-L-gulonate-6-phosphate decarboxylase: BINDI_1255.
- L-Ribulose 5-phosphate <=> D-Xylulose 5-phosphate (R05850, EC 5.1.3.4). Catalysed by L-ribulose-5-phosphate 4-epimerase: BINDI_0312.
- D-Galacturonate <=> D-Tagaturonate (R01983, EC 5.3.1.12). Catalysed by glucuronate isomerase: BINDI_1111.
- Nitrite <=> Nitric oxide. Nitric oxide + H2O + Ferricytochrome c <=> Nitrite + Ferrocytochrome c + H+ (R00783, EC 1.7.2.1). Catalysed by nitrite reductase (NO-forming): BINDI_0951.
- Nitrite <=> Nitric oxide. Nitric oxide + H2O + Oxidized azurin <=> Nitrite + Reduced azurin + H+ (R00785, EC 1.7.2.1). Catalysed by nitrite reductase (NO-forming): BINDI_0951.
- Pyruvate <=> Phosphoenolpyruvate. ATP + Pyruvate <=> ADP + Phosphoenolpyruvate (R00200, EC 2.7.1.40). Catalysed by pyruvate kinase: BINDI_0730.
- Pyruvate <=> Acetyl-CoA. Pyruvate + CoA + NAD+ <=> Acetyl-CoA + CO2 + NADH + H+ (R00209, EC 1.2.1.104). Catalysed by dihydrolipoyl dehydrogenase: BINDI_0836.
- Pyruvate <=> Acetyl-CoA. Acetyl-CoA + Formate <=> CoA + Pyruvate (R00212, EC 2.3.1.54). Catalysed by formate C-acetyltransferase: BINDI_0516.
- Succinate semialdehyde <=> Succinate. Succinate semialdehyde + NAD+ + H2O <=> Succinate + NADH + H+ (R00713, EC 1.2.1.16). Catalysed by succinate-semialdehyde dehydrogenase / glutarate-semialdehyde dehydrogenase: BINDI_0612.
- Succinate semialdehyde <=> Succinate. Succinate semialdehyde + NADP+ + H2O <=> Succinate + NADPH + H+ (R00714, EC 1.2.1.16, 1.2.1.79). Catalysed by succinate-semialdehyde dehydrogenase / glutarate-semialdehyde dehydrogenase: BINDI_0612.
- L-Glutamate <=> L-Glutamine. 2 L-Glutamate + NADP+ <=> L-Glutamine + 2-Oxoglutarate + NADPH + H+ (R00114, EC 1.4.1.13). Catalysed by glutamate synthase (NADPH) large chain: BINDI_0677; glutamate synthase (NADPH) small chain: BINDI_0676.
- 2-Oxoglutarate <=> Succinyl-CoA. 2-Oxoglutarate + CoA + NAD+ <=> Succinyl-CoA + CO2 + NADH + H+ (R08549, EC 1.2.1.105). Catalysed by dihydrolipoyl dehydrogenase: BINDI_0836.
- L-Glutamate <=> L-Glutamyl-tRNA(Glu). tRNA(Glu) + L-Glutamate + ATP <=> L-Glutamyl-tRNA(Glu) + Diphosphate + AMP (R05578, EC 6.1.1.17). Catalysed by glutamyl-tRNA synthetase: BINDI_0179.
- D-Fructose 6-phosphate <=> D-Erythrose 4-phosphate. D-Fructose 6-phosphate + Orthophosphate <=> Acetyl phosphate + D-Erythrose 4-phosphate + H2O (R00761, EC 4.1.2.22). Catalysed by xylulose-5-phosphate/fructose-6-phosphate phosphoketolase: BINDI_0720.
- D-Ribose 5-phosphate <=> 5-Phospho-alpha-D-ribose 1-diphosphate. ATP + D-Ribose 5-phosphate <=> AMP + 5-Phospho-alpha-D-ribose 1-diphosphate (R01049, EC 2.7.6.1). Catalysed by ribose-phosphate pyrophosphokinase: BINDI_0531.
- L-Serine <=> 5,10-Methylenetetrahydromethanopterin. L-Serine + 5,6,7,8-Tetrahydromethanopterin <=> 5,10-Methylenetetrahydromethanopterin + Glycine + H2O (R09099, EC 2.1.2.1). Catalysed by glycine hydroxymethyltransferase: BINDI_0527.
- 2-Phospho-D-glycerate <=> 3-Phospho-D-glycerate (R01518, EC 5.4.2.11). Catalysed by 2,3-bisphosphoglycerate-dependent phosphoglycerate mutase: BINDI_0650, BINDI_1031.
- alpha-D-Glucose 6-phosphate <=> beta-D-Fructose 6-phosphate (R02740, EC 5.3.1.9). Catalysed by glucose-6-phosphate isomerase: BINDI_0236.
- S-(Hydroxymethyl)glutathione <=> S-Formylglutathione. S-(Hydroxymethyl)glutathione + NAD+ <=> S-Formylglutathione + NADH + H+ (R06983, EC 1.1.1.284). Catalysed by S-(hydroxymethyl)glutathione dehydrogenase / alcohol dehydrogenase: BINDI_0308.
- D-Gluconic acid <=> 6-Phospho-D-gluconate. ATP + D-Gluconic acid <=> ADP + 6-Phospho-D-gluconate (R01737, EC 2.7.1.12). Catalysed by gluconokinase: BINDI_0117.
- L-Aspartate 4-semialdehyde <=> (2S,4S)-4-Hydroxy-2,3,4,5-tetrahydrodipicolinate. L-Aspartate 4-semialdehyde + Pyruvate <=> (2S,4S)-4-Hydroxy-2,3,4,5-tetrahydrodipicolinate + H2O (R10147, EC 4.3.3.7). Catalysed by 4-hydroxy-tetrahydrodipicolinate synthase: BINDI_0298.
- Ammonia <=> L-Glutamine. ATP + L-Glutamate + Ammonia <=> ADP + Orthophosphate + L-Glutamine (R00253, EC 6.3.1.2). Catalysed by glutamine synthetase: BINDI_0381, BINDI_0838.
- D-Glucose 1-phosphate <=> UDP-glucose. UTP + D-Glucose 1-phosphate <=> Diphosphate + UDP-glucose (R00289, EC 2.7.7.9). Catalysed by UTP--glucose-1-phosphate uridylyltransferase: BINDI_0586.
- Ethanol <=> Acetaldehyde. Ethanol + NAD+ <=> Acetaldehyde + NADH + H+ (R00754, EC 1.1.1.1). Catalysed by S-(hydroxymethyl)glutathione dehydrogenase / alcohol dehydrogenase: BINDI_0308; acetaldehyde dehydrogenase / alcohol dehydrogenase: BINDI_1102.
- D-Fructose 1-phosphate <=> Glycerone phosphate. D-Fructose 1-phosphate <=> Glycerone phosphate + D-Glyceraldehyde (R02568, EC 4.1.2.13). Catalysed by fructose-bisphosphate aldolase, class II: BINDI_1336.
- alpha-D-Glucose <=> beta-D-Glucose (R01602, EC 5.1.3.3). Catalysed by aldose 1-epimerase: BINDI_0421.
- beta-D-Glucose <=> beta-D-Glucose 6-phosphate. Polyphosphate + beta-D-Glucose <=> Polyphosphate + beta-D-Glucose 6-phosphate (R02187, EC 2.7.1.63). Catalysed by polyphosphate glucokinase: BINDI_0848.
- alpha-D-Glucose <=> alpha-D-Glucose 6-phosphate. Polyphosphate + alpha-D-Glucose <=> Polyphosphate + alpha-D-Glucose 6-phosphate (R02189, EC 2.7.1.63). Catalysed by polyphosphate glucokinase: BINDI_0848.
- D-Glucose 1-phosphate <=> alpha-D-Glucose 6-phosphate (R00959, EC 5.4.2.2). Catalysed by phosphoglucomutase: BINDI_1048.
- Butanal <=> Butanoyl-CoA. Butanal + CoA + NAD+ <=> Butanoyl-CoA + NADH + H+ (R01172, EC 1.2.1.10). Catalysed by acetaldehyde dehydrogenase / alcohol dehydrogenase: BINDI_1102.
- D-Glucuronate <=> D-Fructuronate (R01482, EC 5.3.1.12). Catalysed by glucuronate isomerase: BINDI_1111.
- L-Homoserine <=> O-Phospho-L-homoserine. ATP + L-Homoserine <=> ADP + O-Phospho-L-homoserine (R01771, EC 2.7.1.39). Catalysed by homoserine kinase: BINDI_1176.
- O-Phospho-L-homoserine <=> L-Threonine. O-Phospho-L-homoserine + H2O <=> L-Threonine + Orthophosphate (R01466, EC 4.2.3.1). Catalysed by threonine synthase: BINDI_0526.
- L-Threonine <=> Glycine. L-Threonine <=> Glycine + Acetaldehyde (R00751, EC 4.1.2.48). Catalysed by threonine aldolase: BINDI_0931.
- L-Homoserine <=> L-Aspartate 4-semialdehyde. L-Homoserine + NAD+ <=> L-Aspartate 4-semialdehyde + NADH + H+ (R01773, EC 1.1.1.3). Catalysed by homoserine dehydrogenase: BINDI_1177.
- L-Homoserine <=> L-Aspartate 4-semialdehyde. L-Homoserine + NADP+ <=> L-Aspartate 4-semialdehyde + NADPH + H+ (R01775, EC 1.1.1.3). Catalysed by homoserine dehydrogenase: BINDI_1177.
- L-Homoserine <=> O-Succinyl-L-homoserine. Succinyl-CoA + L-Homoserine <=> CoA + O-Succinyl-L-homoserine (R01777, EC 2.3.1.46). Catalysed by homoserine O-succinyltransferase/O-acetyltransferase: BINDI_1208.
- (S)-Lactate <=> Pyruvate. (S)-Lactate + NAD+ <=> Pyruvate + NADH + H+ (R00703, EC 1.1.1.27). Catalysed by L-lactate dehydrogenase: BINDI_0386.
- D-Mannonate <=> D-Fructuronate. D-Mannonate + NAD+ <=> D-Fructuronate + NADH + H+ (R02454, EC 1.1.1.57). Catalysed by fructuronate reductase: BINDI_1113.
- N-Succinyl-LL-2,6-diaminoheptanedioate <=> LL-2,6-Diaminoheptanedioate. N-Succinyl-LL-2,6-diaminoheptanedioate + H2O <=> Succinate + LL-2,6-Diaminoheptanedioate (R02734, EC 3.5.1.18). Catalysed by succinyl-diaminopimelate desuccinylase: BINDI_1173.
- LL-2,6-Diaminoheptanedioate <=> meso-2,6-Diaminoheptanedioate (R02735, EC 5.1.1.7). Catalysed by diaminopimelate epimerase: BINDI_0344.
- meso-2,6-Diaminoheptanedioate <=> L-Lysine. meso-2,6-Diaminoheptanedioate <=> L-Lysine + CO2 (R00451, EC 4.1.1.20). Catalysed by diaminopimelate decarboxylase: BINDI_1179.
- 2-Carboxy-2,5-dihydro-5-oxofuran-2-acetate <=> 2-Oxo-2,3-dihydrofuran-5-acetate. 2-Carboxy-2,5-dihydro-5-oxofuran-2-acetate <=> 2-Oxo-2,3-dihydrofuran-5-acetate + CO2 (R03470, EC 4.1.1.44). Catalysed by 4-carboxymuconolactone decarboxylase: BINDI_1344.
- 2,3,4,5-Tetrahydrodipicolinate <=> (2S,4S)-4-Hydroxy-2,3,4,5-tetrahydrodipicolinate. 2,3,4,5-Tetrahydrodipicolinate + NAD+ + H2O <=> (2S,4S)-4-Hydroxy-2,3,4,5-tetrahydrodipicolinate + NADH + H+ (R04198, EC 1.17.1.8). Catalysed by 4-hydroxy-tetrahydrodipicolinate reductase: BINDI_0297.
- 2,3,4,5-Tetrahydrodipicolinate <=> (2S,4S)-4-Hydroxy-2,3,4,5-tetrahydrodipicolinate. 2,3,4,5-Tetrahydrodipicolinate + NADP+ + H2O <=> (2S,4S)-4-Hydroxy-2,3,4,5-tetrahydrodipicolinate + NADPH + H+ (R04199, EC 1.17.1.8). Catalysed by 4-hydroxy-tetrahydrodipicolinate reductase: BINDI_0297.
- 2,3,4,5-Tetrahydrodipicolinate <=> N-Succinyl-2-L-amino-6-oxoheptanedioate. Succinyl-CoA + 2,3,4,5-Tetrahydrodipicolinate + H2O <=> CoA + N-Succinyl-2-L-amino-6-oxoheptanedioate (R04365, EC 2.3.1.117). Catalysed by 2,3,4,5-tetrahydropyridine-2,6-dicarboxylate N-succinyltransferase: BINDI_0980.
- N-Succinyl-LL-2,6-diaminoheptanedioate <=> N-Succinyl-2-L-amino-6-oxoheptanedioate. N-Succinyl-LL-2,6-diaminoheptanedioate + 2-Oxoglutarate <=> N-Succinyl-2-L-amino-6-oxoheptanedioate + L-Glutamate (R04475, EC 2.6.1.17). Catalysed by acetylornithine/N-succinyldiaminopimelate aminotransferase: BINDI_0823.
- Chloroacetic acid <=> Glycolate. Chloroacetic acid + H2O <=> Glycolate + Hydrochloric acid (R05287, EC 3.8.1.2). Catalysed by 2-haloacid dehalogenase: BINDI_0884.
- trans-3-Chloro-2-propene-1-ol <=> trans-3-Chloroallyl aldehyde. trans-3-Chloro-2-propene-1-ol + NAD+ <=> trans-3-Chloroallyl aldehyde + NADH + H+ (R05233, EC 1.1.1.1). Catalysed by S-(hydroxymethyl)glutathione dehydrogenase / alcohol dehydrogenase: BINDI_0308; acetaldehyde dehydrogenase / alcohol dehydrogenase: BINDI_1102.
- cis-3-Chloro-2-propene-1-ol <=> cis-3-Chloroallyl aldehyde. cis-3-Chloro-2-propene-1-ol + NAD+ <=> cis-3-Chloroallyl aldehyde + NADH + H+ (R05234, EC 1.1.1.1). Catalysed by S-(hydroxymethyl)glutathione dehydrogenase / alcohol dehydrogenase: BINDI_0308; acetaldehyde dehydrogenase / alcohol dehydrogenase: BINDI_1102.
- D-Mannonate <=> 2-Dehydro-3-deoxy-D-gluconate. D-Mannonate <=> 2-Dehydro-3-deoxy-D-gluconate + H2O (R05606, EC 4.2.1.8). Catalysed by mannonate dehydratase: BINDI_1114.
- 1-Hydroxymethylnaphthalene <=> 1-Naphthaldehyde. 1-Hydroxymethylnaphthalene + NAD+ <=> 1-Naphthaldehyde + NADH + H+ (R06917, EC 1.1.1.1). Catalysed by S-(hydroxymethyl)glutathione dehydrogenase / alcohol dehydrogenase: BINDI_0308; acetaldehyde dehydrogenase / alcohol dehydrogenase: BINDI_1102.
- (2-Naphthyl)methanol <=> 2-Naphthaldehyde. (2-Naphthyl)methanol + NAD+ <=> 2-Naphthaldehyde + NADH + H+ (R06927, EC 1.1.1.1). Catalysed by S-(hydroxymethyl)glutathione dehydrogenase / alcohol dehydrogenase: BINDI_0308; acetaldehyde dehydrogenase / alcohol dehydrogenase: BINDI_1102.

The pathway described above: Microbial metabolism in diverse environments - Bifidobacterium indicum
KEGG pathway bii01120
Class: Pathway map

[Modules complete in this genome]
- Pentose phosphate pathway (Pentose phosphate cycle) (M00004)
- Pentose phosphate pathway, oxidative phase, glucose-6P => ribulose-5P (M00006)
- Pentose phosphate pathway, non-oxidative phase, fructose-6P => ribose-5P (M00007)
- Phosphate acetyltransferase-acetate kinase pathway, acetyl-CoA => acetate (M00579)

[Related pathways]
- Glycolysis / Gluconeogenesis; Citrate cycle (TCA cycle); Pentose phosphate pathway; Fructose and mannose metabolism; Ascorbate and aldarate metabolism; Purine metabolism; Glycine, serine and threonine metabolism; Lysine biosynthesis; Lysine degradation; Tyrosine metabolism; Phenylalanine metabolism; Inositol phosphate metabolism; Pyruvate metabolism; Chloroalkane and chloroalkene degradation; Naphthalene degradation; Glyoxylate and dicarboxylate metabolism; Methane metabolism; Vitamin B6 metabolism; Nicotinate and nicotinamide metabolism; Nitrogen metabolism
